# Biosynthesis of secondary metabolites - Nonomuraea coxensis (part 3 of 3)
KEGG pathway ncx01110
Organism: Nonomuraea coxensis (Prokaryotes > Bacteria > Actinomycetota > Nonomuraea)
Projected from a reference pathway through KEGG orthologs, so not all of it need apply to this organism.

[Further reactions]
* 1,2-Diacyl-sn-glycerol <=> Phosphatidate. ATP + 1,2-Diacyl-sn-glycerol <=> ADP + Phosphatidate (R02240, EC 2.7.1.107). Catalysed by diacylglycerol kinase (ATP): dagK (Nocox_26005).
* Links Triacylglycerol and 1,2-Diacyl-sn-glycerol. Triacylglycerol + CoA <=> 1,2-Diacyl-sn-glycerol + Acyl-CoA (R02251, EC 2.3.1.20). Catalysed by wax synthase / diacylglycerol O-acyltransferase: tgs1 (Nocox_13160), Nocox_25710, Nocox_28755.
* Phosphatidylethanolamine <=> Phosphatidyl-N-methylethanolamine. S-Adenosyl-L-methionine + Phosphatidylethanolamine <=> S-Adenosyl-L-homocysteine + Phosphatidyl-N-methylethanolamine (R02056, EC 2.1.1.17). Catalysed by phosphatidylethanolamine/phosphatidyl-N-methylethanolamine N-methyltransferase: Nocox_18860.
* Phosphatidyl-N-methylethanolamine <=> Phosphatidyl-N-dimethylethanolamine. S-Adenosyl-L-methionine + Phosphatidyl-N-methylethanolamine <=> S-Adenosyl-L-homocysteine + Phosphatidyl-N-dimethylethanolamine (R03424, EC 2.1.1.71). Catalysed by phosphatidylethanolamine/phosphatidyl-N-methylethanolamine N-methyltransferase: Nocox_18860.
* Phosphatidyl-N-dimethylethanolamine <=> Phosphatidylcholine. S-Adenosyl-L-methionine + Phosphatidyl-N-dimethylethanolamine <=> S-Adenosyl-L-homocysteine + Phosphatidylcholine (R01320, EC 2.1.1.71). Catalysed by phosphatidylethanolamine/phosphatidyl-N-methylethanolamine N-methyltransferase: Nocox_18860.
* ADP <=> ATP. ATP + NDP <=> ADP + Nucleoside triphosphate (R00331, EC 2.7.4.6). Catalysed by nucleoside-diphosphate kinase: ndk (Nocox_31990).
* L-Ornithine <=> L-Glutamate 5-semialdehyde. L-Ornithine + 2-Oxoglutarate <=> L-Glutamate 5-semialdehyde + L-Glutamate (R00667, EC 2.6.1.13). Catalysed by ornithine--oxo-acid transaminase: rocD (Nocox_10980).
* L-Glutamate 5-semialdehyde <=> L-Glutamyl 5-phosphate. L-Glutamate 5-semialdehyde + Orthophosphate + NADP+ <=> L-Glutamyl 5-phosphate + NADPH + H+ (R03313, EC 1.2.1.41). Catalysed by glutamate-5-semialdehyde dehydrogenase: proA (Nocox_31925).
* N-Acetyl-L-glutamate 5-semialdehyde <=> N-Acetyl-L-glutamate 5-phosphate. N-Acetyl-L-glutamate 5-semialdehyde + Orthophosphate + NADP+ <=> N-Acetyl-L-glutamate 5-phosphate + NADPH + H+ (R03443, EC 1.2.1.38). Catalysed by N-acetyl-gamma-glutamyl-phosphate reductase: argC (Nocox_27200).
* sn-Glycerol 3-phosphate <=> Glycerone phosphate. sn-Glycerol 3-phosphate + NAD+ <=> Glycerone phosphate + NADH + H+ (R00842, EC 1.1.1.94). Catalysed by glycerol-3-phosphate dehydrogenase (NAD(P)+): gpsA (Nocox_34975).
* sn-Glycerol 3-phosphate <=> Glycerone phosphate. sn-Glycerol 3-phosphate + NADP+ <=> Glycerone phosphate + NADPH + H+ (R00844, EC 1.1.1.94). Catalysed by glycerol-3-phosphate dehydrogenase (NAD(P)+): gpsA.
* sn-Glycerol 3-phosphate <=> Glycerone phosphate. sn-Glycerol 3-phosphate + FAD <=> Glycerone phosphate + FADH2 (R00848, EC 1.1.5.3). Catalysed by glycerol-3-phosphate dehydrogenase: glpD1 (Nocox_04620), glpD2 (Nocox_08190), glpD3 (Nocox_16720), lhgO1 (Nocox_17015), glpD4 (Nocox_29700).
* sn-Glycerol 3-phosphate <=> 1-Acyl-sn-glycerol 3-phosphate. Acyl phosphate + sn-Glycerol 3-phosphate <=> 1-Acyl-sn-glycerol 3-phosphate + Orthophosphate (R12241, EC 2.3.1.275). Catalysed by acyl phosphate:glycerol-3-phosphate acyltransferase: plsY (Nocox_12315).
* D-Ribulose 5-phosphate <=> D-Xylulose 5-phosphate (R01529, EC 5.1.3.1). Catalysed by ribulose-phosphate 3-epimerase: rpe (Nocox_15175).
* 2-Polyprenyl-6-methoxy-1,4-benzoquinone <=> 2-Polyprenyl-3-methyl-6-methoxy-1,4-benzoquinone. 2-Polyprenyl-6-methoxy-1,4-benzoquinone + S-Adenosyl-L-methionine <=> 2-Polyprenyl-3-methyl-6-methoxy-1,4-benzoquinone + S-Adenosyl-L-homocysteine (R08774). Catalysed by demethylmenaquinone methyltransferase / 2-methoxy-6-polyprenyl-1,4-benzoquinol methylase: ubiE1.
* D-Fructose 6-phosphate <=> D-Fructose 1,6-bisphosphate. ATP + D-Fructose 6-phosphate <=> ADP + D-Fructose 1,6-bisphosphate (R00756, EC 2.7.1.11). Catalysed by ATP-dependent phosphofructokinase / diphosphate-dependent phosphofructokinase: pfkA1 (Nocox_14870).
* D-Fructose 1,6-bisphosphate <=> Glycerone phosphate + D-Glyceraldehyde 3-phosphate (R01068, EC 4.1.2.13). Catalysed by fructose-bisphosphate aldolase, class II: fba1 (Nocox_01290), fba2 (Nocox_04595).
* D-Glyceraldehyde 3-phosphate <=> Glycerone phosphate (R01015, EC 5.3.1.1). Catalysed by triosephosphate isomerase (TIM): tpiA (Nocox_26950).
* D-Glyceraldehyde 3-phosphate <=> 3-Phospho-D-glyceroyl phosphate. D-Glyceraldehyde 3-phosphate + Orthophosphate + NAD+ <=> 3-Phospho-D-glyceroyl phosphate + NADH + H+ (R01061, EC 1.2.1.12). Catalysed by glyceraldehyde 3-phosphate dehydrogenase (phosphorylating): gap (Nocox_13165), gapA (Nocox_26960).
* D-Glyceraldehyde 3-phosphate + D-Fructose 6-phosphate <=> D-Erythrose 4-phosphate + D-Xylulose 5-phosphate. D-Fructose 6-phosphate + D-Glyceraldehyde 3-phosphate <=> D-Erythrose 4-phosphate + D-Xylulose 5-phosphate (R01067, EC 2.2.1.1). Catalysed by transketolase: tkt (Nocox_26875), tktB (Nocox_34570).
* D-Glyceraldehyde 3-phosphate + Sedoheptulose 7-phosphate <=> D-Xylulose 5-phosphate + D-Ribose 5-phosphate. Sedoheptulose 7-phosphate + D-Glyceraldehyde 3-phosphate <=> D-Ribose 5-phosphate + D-Xylulose 5-phosphate (R01641, EC 2.2.1.1). Catalysed by transketolase: tkt, tktB.
* D-Ribose 5-phosphate <=> 5-Phospho-alpha-D-ribose 1-diphosphate. ATP + D-Ribose 5-phosphate <=> AMP + 5-Phospho-alpha-D-ribose 1-diphosphate (R01049, EC 2.7.6.1). Catalysed by ribose-phosphate pyrophosphokinase: prs1 (Nocox_03150), prs2 (Nocox_37555), prs3 (Nocox_41535).
* D-Ribose 5-phosphate <=> D-Ribulose 5-phosphate (R01056, EC 5.3.1.6). Catalysed by ribose 5-phosphate isomerase B: rpiB1 (Nocox_32150), rpiB2 (Nocox_33760).
* D-Glyceraldehyde 3-phosphate + Sedoheptulose 7-phosphate <=> D-Erythrose 4-phosphate + D-Fructose 6-phosphate. Sedoheptulose 7-phosphate + D-Glyceraldehyde 3-phosphate <=> D-Erythrose 4-phosphate + D-Fructose 6-phosphate (R08575, EC 2.2.1.2). Catalysed by transaldolase: tal (Nocox_26880).
* D-Fructose 6-phosphate <=> D-Fructose 1,6-bisphosphate. D-Fructose 1,6-bisphosphate + H2O <=> D-Fructose 6-phosphate + Orthophosphate (R00762, EC 3.1.3.11). Catalysed by fructose-1,6-bisphosphatase II: glpX (Nocox_37025).
* D-Fructose 6-phosphate <=> D-Fructose 1,6-bisphosphate. Diphosphate + D-Fructose 6-phosphate <=> Orthophosphate + D-Fructose 1,6-bisphosphate (R00764, EC 2.7.1.90). Catalysed by ATP-dependent phosphofructokinase / diphosphate-dependent phosphofructokinase: pfkA1.
* L-2-Aminoadipate <=> 2-Oxoadipate. L-2-Aminoadipate + 2-Oxoglutarate <=> 2-Oxoadipate + L-Glutamate (R01939, EC 2.6.1.39). Catalysed by 2-aminoadipate transaminase: lysN4.
* 2-Oxoadipate <=> Glutaryl-CoA. 2-Oxoadipate + CoA + NAD+ <=> Glutaryl-CoA + CO2 + NADH + H+ (R01933, EC 1.2.1.-). Catalysed by dihydrolipoyl dehydrogenase: pdhD, lpdC; 2-oxoglutarate dehydrogenase E2 component (dihydrolipoamide succinyltransferase): aceF2.
* Glutaryl-CoA <=> Crotonoyl-CoA. Glutaryl-CoA + Electron-transferring flavoprotein <=> Crotonoyl-CoA + Reduced electron-transferring flavoprotein + CO2 (R02488, EC 1.3.8.6). Catalysed by glutaryl-CoA dehydrogenase: mmgC17 (Nocox_32670), mmgC19 (Nocox_39640).
* Deacetylcephalosporin C <=> Cephalosporin C. Cephalosporin C + H2O <=> Deacetylcephalosporin C + Acetate (R03062, EC 3.1.1.41). Catalysed by cephalosporin-C deacetylase: axeA1 (Nocox_18160), axeA2 (Nocox_26725).
* 1-Deoxypentalenate <=> Pentalenate. 1-Deoxypentalenate + Reduced ferredoxin + Oxygen <=> Pentalenate + Oxidized ferredoxin + H2O (R10158, EC 1.14.15.11). Catalysed by pentalenic acid synthase: Nocox_12645.
* Indole <=> L-Tryptophan. L-Serine + Indole <=> L-Tryptophan + H2O (R00674, EC 4.2.1.20). Catalysed by tryptophan synthase alpha chain: trpA1, trpA2; tryptophan synthase beta chain: trpB1, trpB2; tryptophan synthase beta chain: trpB3.
* L-Arginine <=> Urea + L-Ornithine. L-Arginine + H2O <=> L-Ornithine + Urea (R00551, EC 3.5.3.1). Catalysed by arginase: rocF (Nocox_07365), arg (Nocox_37620).
* Urea <=> Urea-1-carboxylate. ATP + Urea + HCO3- <=> ADP + Orthophosphate + Urea-1-carboxylate (R00774, EC 6.3.4.6). Catalysed by urea/guanidine carboxylase: kipI2 (Nocox_33520).
* L-Arginine <=> L-Citrulline. L-Arginine + H2O <=> L-Citrulline + Ammonia (R00552, EC 3.5.3.6). Catalysed by arginine deiminase: arcA (Nocox_15070).
* Agmatine <=> Putrescine. Agmatine + H2O <=> Putrescine + Urea (R01157, EC 3.5.3.11). Catalysed by agmatinase: pah (Nocox_07030), gbh2 (Nocox_32405).
* Propanoyl-CoA <=> (S)-Methylmalonyl-CoA. ATP + Propanoyl-CoA + HCO3- <=> ADP + Orthophosphate + (S)-Methylmalonyl-CoA (R01859, EC 6.4.1.3). Catalysed by propionyl-CoA carboxylase beta subunit: accD2 (Nocox_19760); acetyl-CoA/propionyl-CoA/long-chain acyl-CoA carboxylase, biotin carboxylase, biotin carboxyl carrier protein: cfiB1, cfiB2; acetyl-CoA/propionyl-CoA carboxylase carboxyl transferase subunit: accD3, accD6; propionyl-CoA/long-chain acyl-CoA carboxylase carboxyl transferase subunit: accD1 (Nocox_05580).
* Prephenate <=> 3-(4-Hydroxyphenyl)pyruvate. Prephenate + NAD+ <=> 3-(4-Hydroxyphenyl)pyruvate + CO2 + NADH + H+ (R01728, EC 1.3.1.12). Catalysed by prephenate dehydrogenase: noc29 (Nocox_13420), Nocox_16020.
* Isocitrate <=> Oxalosuccinate. Isocitrate + NADP+ <=> Oxalosuccinate + NADPH + H+ (R01899, EC 1.1.1.42). Catalysed by isocitrate dehydrogenase: icd (Nocox_04995).
* Oxalosuccinate <=> 2-Oxoglutarate. Oxalosuccinate <=> 2-Oxoglutarate + CO2 (R00268, EC 1.1.1.42). Catalysed by isocitrate dehydrogenase: icd.
* (S)-Malate <=> Fumarate. (S)-Malate <=> Fumarate + H2O (R01082, EC 4.2.1.2). Catalysed by fumarate hydratase, class I: fumA (Nocox_37060); fumarate hydratase, class II: fumC (Nocox_37080).
* D-Glucose 1-phosphate <=> alpha-D-Glucose 6-phosphate (R00959, EC 5.4.2.2). Catalysed by phosphoglucomutase: pgm (Nocox_27650).
* alpha-D-Glucose 6-phosphate <=> beta-D-Glucose 6-phosphate (R02739, EC 5.3.1.9). Catalysed by glucose-6-phosphate isomerase: pgi (Nocox_18265), Nocox_26885; glucose/mannose-6-phosphate isomerase: Nocox_06050.
* beta-D-Glucose 6-phosphate <=> D-Glucono-1,5-lactone 6-phosphate. beta-D-Glucose 6-phosphate + NADP+ <=> D-Glucono-1,5-lactone 6-phosphate + NADPH + H+ (R02736, EC 1.1.1.363, 1.1.1.49). Catalysed by glucose-6-phosphate 1-dehydrogenase: zwf1 (Nocox_24835), zwf2 (Nocox_26890).
* D-Glucono-1,5-lactone 6-phosphate <=> 6-Phospho-D-gluconate. D-Glucono-1,5-lactone 6-phosphate + H2O <=> 6-Phospho-D-gluconate (R02035, EC 3.1.1.31). Catalysed by 6-phosphogluconolactonase: pgl2 (Nocox_26900); 6-phosphogluconolactonase: pgl1 (Nocox_14865).
* 6-Phospho-D-gluconate <=> D-Ribulose 5-phosphate. 6-Phospho-D-gluconate + NADP+ <=> D-Ribulose 5-phosphate + CO2 + NADPH + H+ (R01528, EC 1.1.1.44). Catalysed by 6-phosphogluconate dehydrogenase: gntZ (Nocox_00015), gndA (Nocox_18505).
* 6-Phospho-D-gluconate <=> D-Ribulose 5-phosphate. 6-Phospho-D-gluconate + NAD+ <=> D-Ribulose 5-phosphate + CO2 + NADH + H+ (R10221, EC 1.1.1.343). Catalysed by 6-phosphogluconate dehydrogenase: gntZ, gndA.
* beta-D-Glucose 6-phosphate <=> D-Glucono-1,5-lactone 6-phosphate. beta-D-Glucose 6-phosphate + NAD+ <=> D-Glucono-1,5-lactone 6-phosphate + NADH + H+ (R10907, EC 1.1.1.363). Catalysed by glucose-6-phosphate 1-dehydrogenase: zwf1, zwf2.
* alpha-D-Glucose 6-phosphate <=> beta-D-Fructose 6-phosphate (R02740, EC 5.3.1.9). Catalysed by glucose-6-phosphate isomerase: pgi, Nocox_26885; glucose/mannose-6-phosphate isomerase: Nocox_06050.
* alpha-D-Glucose 6-phosphate <=> D-Fructose 6-phosphate (R13199, EC 5.3.1.9). Catalysed by glucose-6-phosphate isomerase: pgi, Nocox_26885; glucose/mannose-6-phosphate isomerase: Nocox_06050.
* D-Glucose 1-phosphate <=> D-Glucose 6-phosphate (R08639, EC 5.4.2.2). Catalysed by phosphoglucomutase: pgm.
* D-Glucose 6-phosphate <=> D-Glucose. ATP + D-Glucose <=> ADP + D-Glucose 6-phosphate (R00299, EC 2.7.1.2). Catalysed by glucokinase: glk (Nocox_24845); glucokinase: glkA1 (Nocox_04940), glkA2 (Nocox_14800), glkA3 (Nocox_30930), nanK (Nocox_37260).
* D-Glucono-1,5-lactone <=> D-Gluconic acid. D-Glucono-1,5-lactone + H2O <=> D-Gluconic acid (R01519, EC 3.1.1.17). Catalysed by gluconolactonase: gnl (Nocox_42265).
* D-Glucose 6-phosphate <=> D-Fructose 6-phosphate (R00771, EC 5.3.1.9). Catalysed by glucose-6-phosphate isomerase: pgi, Nocox_26885; glucose/mannose-6-phosphate isomerase: Nocox_06050.
* D-Glucose 6-phosphate <=> 1D-myo-Inositol 3-phosphate (R07324, EC 5.5.1.4). Catalysed by myo-inositol-1-phosphate synthase: ino1 (Nocox_33685), ino2 (Nocox_42385).
* 1D-myo-Inositol 3-phosphate <=> myo-Inositol. 1D-myo-Inositol 3-phosphate + H2O <=> myo-Inositol + Orthophosphate (R01187, EC 3.1.3.25). Catalysed by myo-inositol-1(or 4)-monophosphatase: suhB1 (Nocox_06040), suhB2 (Nocox_15855), suhB3 (Nocox_25900), suhB4 (Nocox_30345).
* myo-Inositol <=> 2,4,6/3,5-Pentahydroxycyclohexanone. myo-Inositol + NAD+ <=> 2,4,6/3,5-Pentahydroxycyclohexanone + NADH + H+ (R01183, EC 1.1.1.18). Catalysed by myo-inositol 2-dehydrogenase / D-chiro-inositol 1-dehydrogenase: idhA (Nocox_37045).
* Starch <=> D-Glucose 1-phosphate. Starch + Orthophosphate <=> Amylose + D-Glucose 1-phosphate (R02111, EC 2.4.1.1). Catalysed by glycogen phosphorylase: malP (Nocox_35410); 4-alpha-glucanotransferase: malQ (Nocox_23950).
* Starch <=> Maltose + Dextrin. Starch <=> Dextrin + Maltose (R02112, EC 3.2.1.1, 3.2.1.133). Catalysed by alpha-amylase: aml (Nocox_13565); cyclomaltodextrinase / maltogenic alpha-amylase / neopullulanase: aglB (Nocox_31115); maltose alpha-D-glucosyltransferase / alpha-amylase: treS1 (Nocox_07880), treS2 (Nocox_35420).
* Maltodextrin <=> Maltose. Maltodextrin + H2O <=> Maltose (R11262, EC 3.2.1.1, 3.2.1.133). Catalysed by alpha-amylase: aml; cyclomaltodextrinase / maltogenic alpha-amylase / neopullulanase: aglB; maltose alpha-D-glucosyltransferase / alpha-amylase: treS1, treS2.
* alpha,alpha-Trehalose <=> D-Glucose. alpha,alpha-Trehalose + Orthophosphate <=> D-Glucose + beta-D-Glucose 1-phosphate (R02727, EC 2.4.1.64). Catalysed by alpha,alpha-trehalose phosphorylase: treP (Nocox_16530).
* L-Homoserine <=> O-Succinyl-L-homoserine. Succinyl-CoA + L-Homoserine <=> CoA + O-Succinyl-L-homoserine (R01777, EC 2.3.1.46). Catalysed by homoserine O-acetyltransferase/O-succinyltransferase: metX (Nocox_12540).
* O-Succinyl-L-homoserine <=> Succinate + L-Cystathionine. O-Succinyl-L-homoserine + L-Cysteine <=> L-Cystathionine + Succinate (R03260, EC 2.5.1.48). Catalysed by cystathionine gamma-synthase: mdeA3 (Nocox_14195), metB (Nocox_37310).
* Succinate <=> Succinyl-CoA. ATP + Succinate + CoA <=> ADP + Orthophosphate + Succinyl-CoA (R00405, EC 6.2.1.5). Catalysed by succinyl-CoA synthetase alpha subunit: sucD1 (Nocox_04910), sucD3 (Nocox_11145); succinyl-CoA synthetase beta subunit: sucC1 (Nocox_04905), sucC2 (Nocox_11140).
* Succinate <=> Fumarate. Quinone + Succinate <=> Hydroquinone + Fumarate (R02164, EC 1.3.5.1). Catalysed by succinate dehydrogenase flavoprotein subunit: frdA (Nocox_36750), sdhA (Nocox_36785); succinate dehydrogenase iron-sulfur subunit: frdB1 (Nocox_36745), frdB2 (Nocox_36790); succinate dehydrogenase cytochrome b subunit: Nocox_36755.
* L-Threonine <=> Glycine. L-Threonine <=> Glycine + Acetaldehyde (R00751, EC 4.1.2.48). Catalysed by threonine aldolase: ltaE1 (Nocox_14030), ltaA (Nocox_20015), ltaE2 (Nocox_42465).
* L-Threonine <=> 2-Oxobutanoate. L-Threonine <=> 2-Oxobutanoate + Ammonia (R00996, EC 4.3.1.19). Catalysed by threonine dehydratase: psdht.
* dTDP-3-amino-2,3,6-trideoxy-4-keto-D-glucose <=> dTDP-3-amino-2,3,6-trideoxy-C-methyl-D-erythro-hexopyranos-4-ulose. dTDP-3-amino-2,3,6-trideoxy-4-keto-D-glucose + S-Adenosyl-L-methionine <=> dTDP-3-amino-2,3,6-trideoxy-C-methyl-D-erythro-hexopyranos-4-ulose + S-Adenosyl-L-homocysteine (R06627). Catalysed by methylation protein EvaC: Nocox_25600.
* dTDP-3-amino-2,3,6-trideoxy-C-methyl-D-erythro-hexopyranos-4-ulose <=> dTDP-L-4-oxovancosamine (R06628, EC 5.1.3.-). Catalysed by 5-epimerase: novW.
* dTDP-3-amino-2,3,6-trideoxy-4-keto-D-glucose <=> dTDP-3-amino-4-oxo-2,3,6-trideoxy-L-allose (R11138). Catalysed by 5-epimerase: novW.
* Penicillin <=> 6-Aminopenicillanate. Penicillin + H2O <=> Carboxylate + 6-Aminopenicillanate (R02170, EC 3.5.1.11). Catalysed by penicillin G amidase: acyII (Nocox_01065), quiP (Nocox_36630).
* Penicillin <=> Penicilloic acid. Penicillin + H2O <=> Penicilloic acid (R06363, EC 3.5.2.6). Catalysed by beta-lactamase class A: blaB (Nocox_06310), bla (Nocox_29400), Nocox_33480.
* Fe-coproporphyrin III <=> Coproporphyrin III. Fe-coproporphyrin III + 2 H+ <=> Coproporphyrin III + Fe2+ (R11329, EC 4.99.1.9). Catalysed by protoporphyrin/coproporphyrin ferrochelatase: hemH.
* Aminofructose 6-phosphate <=> Iminoerythrose 4-phosphate. Aminofructose 6-phosphate + D-Ribose 5-phosphate <=> Iminoerythrose 4-phosphate + Sedoheptulose 7-phosphate (R06590, EC 2.2.1.1). Catalysed by transketolase: tkt, tktB.
* AMP <=> ADP. ATP + AMP <=> 2 ADP (R00127, EC 2.7.4.3). Catalysed by adenylate kinase: adk1 (Nocox_04340), adk2 (Nocox_11380).
* IMP <=> 1-(5'-Phosphoribosyl)-5-formamido-4-imidazolecarboxamide. IMP + H2O <=> 1-(5'-Phosphoribosyl)-5-formamido-4-imidazolecarboxamide (R01127, EC 3.5.4.10). Catalysed by phosphoribosylaminoimidazolecarboxamide formyltransferase / IMP cyclohydrolase: purH (Nocox_04930).
* IMP <=> Xanthosine 5'-phosphate. IMP + NAD+ + H2O <=> Xanthosine 5'-phosphate + NADH + H+ (R01130, EC 1.1.1.205). Catalysed by IMP dehydrogenase: guaB1 (Nocox_04575), Nocox_04580.
* Xanthosine 5'-phosphate <=> Xanthine. Xanthosine 5'-phosphate + Diphosphate <=> Xanthine + 5-Phospho-alpha-D-ribose 1-diphosphate (R02142, EC 2.4.2.8). Catalysed by hypoxanthine phosphoribosyltransferase: hpt (Nocox_41060).
* Xanthosine 5'-phosphate <=> Xanthosine. Xanthosine 5'-phosphate + H2O <=> Xanthosine + Orthophosphate (R02719, EC 3.1.3.5). Catalysed by 5'-nucleotidase: yhcR (Nocox_03375); 5'-nucleotidase: nagD (Nocox_17410).
* Xanthosine <=> Xanthine. Xanthosine + Orthophosphate <=> Xanthine + alpha-D-Ribose 1-phosphate (R02297, EC 2.4.2.1). Catalysed by purine-nucleoside phosphorylase: punA (Nocox_05175).
* Sulfate <=> Adenylyl sulfate. ATP + Sulfate <=> Diphosphate + Adenylyl sulfate (R00529, EC 2.7.7.4). Catalysed by sulfate adenylyltransferase subunit 1: cysNC (Nocox_37525); sulfate adenylyltransferase subunit 2: cysD (Nocox_37530); sulfate adenylyltransferase: sat_cysC (Nocox_37465).
* L-Asparagine <=> L-Aspartate. ATP + L-Aspartate + L-Glutamine + H2O <=> AMP + Diphosphate + L-Asparagine + L-Glutamate (R00578, EC 6.3.5.4). Catalysed by asparagine synthase (glutamine-hydrolysing): asnO (Nocox_12720), asnB (Nocox_32690).
* N-Acetylornithine <=> L-Ornithine. N-Acetylornithine + H2O <=> Acetate + L-Ornithine (R00669, EC 3.5.1.16). Catalysed by acetylornithine deacetylase: Nocox_13790, Nocox_33235.
* Ethanol <=> Acetaldehyde. Ethanol + NAD+ <=> Acetaldehyde + NADH + H+ (R00754, EC 1.1.1.1). Catalysed by S-(hydroxymethyl)glutathione dehydrogenase / alcohol dehydrogenase: Nocox_09470, Nocox_35720; alcohol dehydrogenase, propanol-preferring: adh (Nocox_17400), adhT2 (Nocox_28725).
* 5-Phosphoribosylamine <=> 5-Phospho-alpha-D-ribose 1-diphosphate. 5-Phosphoribosylamine + Diphosphate + L-Glutamate <=> L-Glutamine + 5-Phospho-alpha-D-ribose 1-diphosphate + H2O (R01072, EC 2.4.2.14). Catalysed by amidophosphoribosyltransferase: purF (Nocox_39420).
* L-Leucine <=> 4-Methyl-2-oxopentanoate. L-Leucine + 2-Oxoglutarate <=> 4-Methyl-2-oxopentanoate + L-Glutamate (R01090, EC 2.6.1.42). Catalysed by branched-chain amino acid aminotransferase: ilvE1, ilvE2, ilvE3.
* Butanoyl-CoA <=> Crotonoyl-CoA. Butanoyl-CoA + FAD <=> FADH2 + Crotonoyl-CoA (R01175, EC 1.3.8.7). Catalysed by acyl-CoA dehydrogenase: acrC1 (Nocox_07195), acrC2 (Nocox_18750), acdA8 (Nocox_32350), bbsG2 (Nocox_34475).
* alpha-D-Glucose <=> beta-D-Glucose (R01602, EC 5.1.3.3). Catalysed by aldose 1-epimerase: mro (Nocox_10220).
* beta-D-Glucose <=> beta-D-Glucose 6-phosphate. ATP + beta-D-Glucose <=> ADP + beta-D-Glucose 6-phosphate (R01600, EC 2.7.1.2). Catalysed by glucokinase: glk; glucokinase: glkA1, glkA2, glkA3, nanK.
* beta-D-Glucose <=> beta-D-Glucose 6-phosphate. Polyphosphate + beta-D-Glucose <=> Polyphosphate + beta-D-Glucose 6-phosphate (R02187, EC 2.7.1.63). Catalysed by polyphosphate glucokinase: ppgK (Nocox_30725).
* Apo-[acyl-carrier protein] <=> Acyl-carrier protein. CoA + Apo-[acyl-carrier protein] <=> Adenosine 3',5'-bisphosphate + Acyl-carrier protein (R01625, EC 2.7.8.7). Catalysed by holo-[acyl-carrier protein] synthase: acpS (Nocox_04470), Nocox_25505; enterobactin synthetase component D / holo-[acyl-carrier protein] synthase: npt.
* alpha-D-Glucose <=> alpha-D-Glucose 6-phosphate. ATP + alpha-D-Glucose <=> ADP + alpha-D-Glucose 6-phosphate (R01786, EC 2.7.1.2). Catalysed by glucokinase: glk; glucokinase: glkA1, glkA2, glkA3, nanK.
* alpha-D-Glucose <=> alpha-D-Glucose 6-phosphate. Polyphosphate + alpha-D-Glucose <=> Polyphosphate + alpha-D-Glucose 6-phosphate (R02189, EC 2.7.1.63). Catalysed by polyphosphate glucokinase: ppgK.
* Streptomycin 6-phosphate <=> Streptomycin. ATP + Streptomycin <=> ADP + Streptomycin 6-phosphate (R02225, EC 2.7.1.72). Catalysed by streptomycin 6-kinase: Nocox_41895.
* N-Acetylornithine <=> N-Acetyl-L-glutamate 5-semialdehyde. N-Acetylornithine + 2-Oxoglutarate <=> N-Acetyl-L-glutamate 5-semialdehyde + L-Glutamate (R02283, EC 2.6.1.11). Catalysed by acetylornithine/N-succinyldiaminopimelate aminotransferase: argD2 (Nocox_27185).
* Prunasin <=> Mandelonitrile. Prunasin + H2O <=> Mandelonitrile + D-Glucose (R02558, EC 3.2.1.21). Catalysed by beta-glucosidase: bglB1, xyl3A, bglX1, bglB2, bglB4, bglX4; beta-glucosidase: bglA2, bglA3, bglB3, Nocox_26510, bglA4.
* Long-chain alcohol <=> Wax ester. Long-chain acyl-CoA + Long-chain alcohol <=> CoA + Wax ester (R13459, EC 2.3.1.75). Catalysed by wax synthase / diacylglycerol O-acyltransferase: tgs1, Nocox_25710, Nocox_28755.
* (R,R)-Butane-2,3-diol <=> (R)-Acetoin. (R,R)-Butane-2,3-diol + NAD+ <=> (R)-Acetoin + NADH + H+ (R02946, EC 1.1.1.4). Catalysed by meso-butanediol dehydrogenase / (S,S)-butanediol dehydrogenase / diacetyl reductase: fabG22.
* Prunasin <=> Amygdalin. Prunasin + D-Glucose <=> Amygdalin + H2O (R02985, EC 3.2.1.21). Catalysed by beta-glucosidase: bglB1, xyl3A, bglX1, bglB2, bglB4, bglX4; beta-glucosidase: bglA2, bglA3, bglB3, Nocox_26510, bglA4.
* (S)-3-Hydroxybutanoyl-CoA <=> Crotonoyl-CoA. (S)-3-Hydroxybutanoyl-CoA <=> Crotonoyl-CoA + H2O (R03026, EC 4.2.1.17). Catalysed by enoyl-CoA hydratase: echA5 (Nocox_35370), paaF3 (Nocox_36230).
* (S)-2-Methylbutanoyl-CoA <=> 2-Methylbut-2-enoyl-CoA. (S)-2-Methylbutanoyl-CoA + Acceptor <=> 2-Methylbut-2-enoyl-CoA + Reduced acceptor (R03172, EC 1.3.8.5, 1.3.8.7). Catalysed by acyl-CoA dehydrogenase: acrC1, acrC2, acdA8, bbsG2; short-chain 2-methylacyl-CoA dehydrogenase: acdA6 (Nocox_29015).
* Links (S)-2-Methylbutanoyl-CoA and CoA. (S)-2-Methylbutanoyl-CoA + Enzyme N6-(dihydrolipoyl)lysine <=> CoA + [Dihydrolipoyllysine-residue (2-methylpropanoyl)transferase] S-(2-methylbutanoyl)dihydrolipoyllysine (R03174, EC 2.3.1.168). Catalysed by 2-oxoisovalerate dehydrogenase E2 component (dihydrolipoyl transacylase): pdhC2 (Nocox_39325).
* (S,S)-Butane-2,3-diol <=> (S)-Acetoin. (S,S)-Butane-2,3-diol + NAD+ <=> (S)-Acetoin + NADH + H+ (R03707, EC 1.1.1.76). Catalysed by meso-butanediol dehydrogenase / (S,S)-butanediol dehydrogenase / diacetyl reductase: fabG22.
* 5-Phosphoribosylamine <=> 5'-Phosphoribosylglycinamide. ATP + 5-Phosphoribosylamine + Glycine <=> ADP + Orthophosphate + 5'-Phosphoribosylglycinamide (R04144, EC 6.3.4.13). Catalysed by phosphoribosylamine---glycine ligase: purD (Nocox_01260).
* 5'-Phosphoribosylglycinamide <=> 5'-Phosphoribosyl-N-formylglycinamide. 10-Formyltetrahydrofolate + 5'-Phosphoribosylglycinamide <=> Tetrahydrofolate + 5'-Phosphoribosyl-N-formylglycinamide (R04325, EC 2.1.2.2). Catalysed by phosphoribosylglycinamide formyltransferase 1: purN (Nocox_04925).
* 5'-Phosphoribosyl-N-formylglycinamide <=> 2-(Formamido)-N1-(5'-phosphoribosyl)acetamidine. ATP + 5'-Phosphoribosyl-N-formylglycinamide + L-Glutamine + H2O <=> ADP + Orthophosphate + 2-(Formamido)-N1-(5'-phosphoribosyl)acetamidine + L-Glutamate (R04463, EC 6.3.5.3). Catalysed by phosphoribosylformylglycinamidine synthase subunit PurS: Nocox_39340; phosphoribosylformylglycinamidine synthase subunit PurQ / glutaminase: purQ; phosphoribosylformylglycinamidine synthase subunit PurL: purL (Nocox_39355).
* 2-(Formamido)-N1-(5'-phosphoribosyl)acetamidine <=> Aminoimidazole ribotide. ATP + 2-(Formamido)-N1-(5'-phosphoribosyl)acetamidine <=> ADP + Orthophosphate + Aminoimidazole ribotide (R04208, EC 6.3.3.1). Catalysed by phosphoribosylformylglycinamidine cyclo-ligase: purM (Nocox_39425).
* Aminoimidazole ribotide <=> 5-Carboxyamino-1-(5-phospho-D-ribosyl)imidazole. ATP + Aminoimidazole ribotide + HCO3- <=> ADP + Orthophosphate + 5-Carboxyamino-1-(5-phospho-D-ribosyl)imidazole (R07404, EC 6.3.4.18). Catalysed by 5-(carboxyamino)imidazole ribonucleotide synthase: purK (Nocox_05675).
* 5-Carboxyamino-1-(5-phospho-D-ribosyl)imidazole <=> 1-(5-Phospho-D-ribosyl)-5-amino-4-imidazolecarboxylate (R07405, EC 5.4.99.18). Catalysed by 5-(carboxyamino)imidazole ribonucleotide mutase: purE (Nocox_05680).
* 1-(5-Phospho-D-ribosyl)-5-amino-4-imidazolecarboxylate <=> 1-(5'-Phosphoribosyl)-5-amino-4-(N-succinocarboxamide)-imidazole. ATP + 1-(5-Phospho-D-ribosyl)-5-amino-4-imidazolecarboxylate + L-Aspartate <=> ADP + Orthophosphate + 1-(5'-Phosphoribosyl)-5-amino-4-(N-succinocarboxamide)-imidazole (R04591, EC 6.3.2.6). Catalysed by phosphoribosylaminoimidazole-succinocarboxamide synthase: purC (Nocox_01245).
* 1-(5'-Phosphoribosyl)-5-amino-4-(N-succinocarboxamide)-imidazole <=> 1-(5'-Phosphoribosyl)-5-amino-4-imidazolecarboxamide. 1-(5'-Phosphoribosyl)-5-amino-4-(N-succinocarboxamide)-imidazole <=> Fumarate + 1-(5'-Phosphoribosyl)-5-amino-4-imidazolecarboxamide (R04559, EC 4.3.2.2). Catalysed by adenylosuccinate lyase: purB (Nocox_21590).
* 1-(5'-Phosphoribosyl)-5-amino-4-imidazolecarboxamide <=> 1-(5'-Phosphoribosyl)-5-formamido-4-imidazolecarboxamide. 10-Formyltetrahydrofolate + 1-(5'-Phosphoribosyl)-5-amino-4-imidazolecarboxamide <=> Tetrahydrofolate + 1-(5'-Phosphoribosyl)-5-formamido-4-imidazolecarboxamide (R04560, EC 2.1.2.3). Catalysed by phosphoribosylaminoimidazolecarboxamide formyltransferase / IMP cyclohydrolase: purH.
* (2S,3S)-3-Hydroxy-2-methylbutanoyl-CoA <=> 2-Methylbut-2-enoyl-CoA. (2S,3S)-3-Hydroxy-2-methylbutanoyl-CoA <=> 2-Methylbut-2-enoyl-CoA + H2O (R04204, EC 4.2.1.17). Catalysed by enoyl-CoA hydratase: echA5, paaF3.
* 2-Octaprenyl-6-methoxy-1,4-benzoquinone <=> 2-Octaprenyl-3-methyl-6-methoxy-1,4-benzoquinone. 2-Octaprenyl-6-methoxy-1,4-benzoquinone + S-Adenosyl-L-methionine <=> 2-Octaprenyl-3-methyl-6-methoxy-1,4-benzoquinone + S-Adenosyl-L-homocysteine (R04990). Catalysed by demethylmenaquinone methyltransferase / 2-methoxy-6-polyprenyl-1,4-benzoquinol methylase: ubiE1.
* 3,5-Dihydroxy-phenylglycine <=> 3,5-Dihydroxyphenylglyoxylate. 3,5-Dihydroxy-phenylglycine + 2-Oxoglutarate <=> 3,5-Dihydroxyphenylglyoxylate + L-Glutamate (R06634, EC 2.6.1.103). Catalysed by (S)-3,5-dihydroxyphenylglycine transaminase: noc3.
* Diplopterol <=> Squalene. Squalene + H2O <=> Diplopterol (R07323, EC 4.2.1.129). Catalysed by squalene-hopene/tetraprenyl-beta-curcumene cyclase: shc (Nocox_41615).
* Butanoyl-CoA <=> Crotonoyl-CoA. Butanoyl-CoA + NADP+ <=> Crotonoyl-CoA + NADPH + H+ (R09738, EC 1.3.1.86). Catalysed by crotonyl-CoA reductase: ccr1 (Nocox_19935).
* dTDP-6-deoxy-beta-L-talose <=> dTDP-L-rhamnose (R10279, EC 5.1.3.25). Catalysed by dTDP-L-rhamnose 4-epimerase: wbiB (Nocox_16445).
* meso-2,3-Butanediol <=> (R)-Acetoin. meso-2,3-Butanediol + NAD+ <=> (R)-Acetoin + NADH + H+ (R10505, EC 1.1.1.-). Catalysed by meso-butanediol dehydrogenase / (S,S)-butanediol dehydrogenase / diacetyl reductase: fabG22.
* Very-long-chain acyl-CoA <=> Very-long-chain alpha-carboxyacyl-CoA. ATP + Very-long-chain acyl-CoA + HCO3- <=> ADP + Orthophosphate + Very-long-chain alpha-carboxyacyl-CoA (R13256, EC 6.4.1.-). Catalysed by acetyl-CoA/propionyl-CoA/long-chain acyl-CoA carboxylase, biotin carboxylase, biotin carboxyl carrier protein: cfiB1, cfiB2; propionyl-CoA/long-chain acyl-CoA carboxylase carboxyl transferase subunit: accD1.
* Bilirubin <=> Biliverdin. Bilirubin + Oxidised coenzyme F420-(gamma-Glu)n <=> Biliverdin + Reduced coenzyme F420-(gamma-Glu)n (R12481, EC 1.3.98.-). Catalysed by F420H(2)-dependent biliverdin reductase: Nocox_23475.
* Links Very-long-chain acyl-[acyl-carrier protein] and Very-long-chain trans-2-enoyl-[acyl-carrier protein]. Very-long-chain acyl-[acyl-carrier protein] + NAD+ <=> Very-long-chain trans-2-enoyl-[acyl-carrier protein] + NADH + H+ (R13265, EC 1.3.1.118). Catalysed by meromycolic acid enoyl-[acyl-carrier protein] reductase: inhA2.
* UDP-glucose <=> D-Glucose 1-phosphate. UTP + D-Glucose 1-phosphate <=> Diphosphate + UDP-glucose (R00289, EC 2.7.7.9). Catalysed by UTP--glucose-1-phosphate uridylyltransferase: gtaB (Nocox_37910).
* D-Fructose <=> D-Fructose 6-phosphate. ATP + D-Fructose <=> ADP + D-Fructose 6-phosphate (R00760, EC 2.7.1.4). Catalysed by fructokinase: kdgK2 (Nocox_17940).
* Sucrose <=> D-Fructose. Sucrose + H2O <=> D-Fructose + D-Glucose (R00801, EC 3.2.1.20). Catalysed by alpha-glucosidase: treA (Nocox_07560), malL1 (Nocox_13635), malZ (Nocox_24975), malL2 (Nocox_24980), malL3 (Nocox_32315).
* UDP-glucose <=> alpha,alpha'-Trehalose 6-phosphate. UDP-glucose + alpha-D-Glucose 6-phosphate <=> UDP + alpha,alpha'-Trehalose 6-phosphate (R02737, EC 2.4.1.15). Catalysed by trehalose 6-phosphate synthase: otsA1 (Nocox_30295), otsA2 (Nocox_39110).
* alpha,alpha'-Trehalose 6-phosphate <=> alpha,alpha-Trehalose. alpha,alpha'-Trehalose 6-phosphate + H2O <=> alpha,alpha-Trehalose + Orthophosphate (R02778, EC 3.1.3.12). Catalysed by trehalose 6-phosphate phosphatase: otsB (Nocox_39120).
* (S)-3-Methyl-2-oxopentanoic acid + Enzyme N6-(lipoyl)lysine <=> [Dihydrolipoyllysine-residue (2-methylpropanoyl)transferase] S-(2-methylbutanoyl)dihydrolipoyllysine + CO2 (R04225, EC 1.2.4.4). Catalysed by 2-oxoisovalerate dehydrogenase E1 component subunit alpha: bkdA (Nocox_39335); 2-oxoisovalerate dehydrogenase E1 component subunit beta: bkdB (Nocox_39330); 2-oxoisovalerate dehydrogenase E1 component: pdhB (Nocox_29050).
* Prephytoene diphosphate <=> all-trans-Phytoene + Diphosphate (R07270, EC 2.5.1.32). Catalysed by 15-cis-phytoene synthase: crtB1, crtB2.
* Enzyme N6-(dihydrolipoyl)lysine + NAD+ <=> Enzyme N6-(lipoyl)lysine + NADH + H+ (R07618, EC 1.8.1.4). Catalysed by dihydrolipoyl dehydrogenase: pdhD, lpdC.
* Long-chain acyl-[acyl-carrier protein] + NAD+ <=> Long-chain trans-2-enoyl-[acyl-carrier protein] + NADH + H+ (R13261, EC 1.3.1.118). Catalysed by meromycolic acid enoyl-[acyl-carrier protein] reductase: inhA2.

[Other genes on the map]
* nos (Nocox_11290): Nitric oxide synthase oxygenase [K00491; EC 1.14.14.47]
* ppdK (Nocox_11185): Pyruvate, phosphate dikinase [K01006; EC 2.7.9.1]
* plsX1 (Nocox_12305): Phosphate acyltransferase [K03621; EC 2.3.1.274]
* plsX2 (Nocox_39205): Phosphate acyltransferase [K03621; EC 2.3.1.274]
* Nocox_11865: Acyl-coenzyme A:6-aminopenicillanic acid acyl-transferase [K19200]
* Nocox_35700: hypothetical protein [K21161]

[Modules complete in this genome]
* Valine/isoleucine biosynthesis, pyruvate => valine / 2-oxobutanoate => isoleucine (M00019)
* Tryptophan biosynthesis, chorismate => tryptophan (M00023)
* C10-C20 isoprenoid biosynthesis, bacteria (M00364)
* C10-C20 isoprenoid biosynthesis, archaea (M00365)
* Histidine biosynthesis, PRPP => histidine (M00026)
* Glyoxylate cycle (M00012)
* Pantothenate biosynthesis, valine/L-aspartate => pantothenate (M00119)
* Threonine biosynthesis, aspartate => homoserine => threonine (M00018)
* Lycopene biosynthesis, geranylgeranyl-PP => lycopene (M00097)
* Leucine biosynthesis, 2-oxoisovalerate => 2-oxoisocaproate (M00432)
* Siroheme biosynthesis, glutamyl-tRNA => siroheme (M00846)
* dTDP-L-Rha biosynthesis, Glc-1P => dTDP-L-Rha (M00793)
* Deferoxamine biosynthesis, lysine => deferoxamine E/B (M01053)
* Ergothioneine biosynthesis, bacteria, histidine => ergothioneine (M01062)
* Ornithine-ammonia cycle (M00978)

[Related pathways]
* Glycolysis / Gluconeogenesis; Citrate cycle (TCA cycle); Pentose phosphate pathway; Ascorbate and aldarate metabolism; Ubiquinone and other terpenoid-quinone biosynthesis; Arginine biosynthesis; Purine metabolism; Alanine, aspartate and glutamate metabolism; Glycine, serine and threonine metabolism; Monobactam biosynthesis; Cysteine and methionine metabolism; Valine, leucine and isoleucine degradation; Valine, leucine and isoleucine biosynthesis; Lysine biosynthesis; Penicillin and cephalosporin biosynthesis; Carbapenem biosynthesis; Histidine metabolism; Tryptophan metabolism; Phenylalanine, tyrosine and tryptophan biosynthesis; Novobiocin biosynthesis; Phenazine biosynthesis; Cyanoamino acid metabolism; Starch and sucrose metabolism; Streptomycin biosynthesis; Polyketide sugar unit biosynthesis; Acarbose and validamycin biosynthesis; Glycerophospholipid metabolism; alpha-Linolenic acid metabolism; Glyoxylate and dicarboxylate metabolism; Butanoate metabolism; Riboflavin metabolism; Pantothenate and CoA biosynthesis; Porphyrin metabolism; Terpenoid backbone biosynthesis; Carotenoid biosynthesis; Sesquiterpenoid and triterpenoid biosynthesis; Biosynthesis of various antibiotics; Biosynthesis of various plant secondary metabolites; Biosynthesis of vancomycin group antibiotics; Biosynthesis of type II polyketide backbone; Biosynthesis of type II polyketide products; Biosynthesis of enediyne antibiotics
